4-oxopentanoate degradation in an organism or community that the file does not name
Subsystem of SRR22360838_bin.1 (ParkinsonLab/Chicken_microbiome), a genome-scale metabolic model of an organism or community that the file does not name. It holds 10 reactions and 1 gene.

reaction | equation | compartment | EC | gene rule | PMID
rxn00873_c0: Butanoate:CoA ligase (AMP-forming) | ATP + CoA + Butyrate -> H+ + PPi + AMP + Butyryl-CoA | cytosol | 6.2.1.3 | - | -
rxn06038_c0: (3R)-3-Hydroxyacyl-CoA:NADP+ oxidoreductase | NADP + (R)-3-Hydroxyacyl-CoA <-> H+ + NADPH + 3-Oxoacyl-CoA | cytosol | 1.1.1.36 | k141_5185_1695_2453 | -
rxn11381_c0: 3_Hydroxybutyryl_CoA_reductase | NAD + M_3_Hydroxybutyryl_CoA <-> 2 H+ + NADH + Acetoacetyl-CoA | cytosol | 1.1.1.36 | k141_5185_1695_2453 | -
rxn01453_c0: (R)-3-Hydroxybutanoyl-CoA:NADP+ oxidoreductase | H+ + NADPH + Acetoacetyl-CoA -> NADP + (R)-3-Hydroxybutanoyl-CoA | cytosol | 1.1.1.36 | k141_5185_1695_2453 | -
rxn03861_c0: (S)-3-Hydroxybutanoyl-CoA:NADP+ oxidoreductase | 2 H+ + NADPH + Acetoacetyl-CoA -> NADP + 3-Hydroxybutanoyl-CoA | cytosol | 1.1.1.36 | k141_5185_1695_2453 | -
rxn12767_c0: (3R)-3-Hydroxyacyl-CoA:NADP+ oxidoreductase | H+ + NADPH + 3-Oxodecanoyl-CoA <-> NADP + (R)-Hydroxydecanoyl-CoA | cytosol | 1.1.1.36 | k141_5185_1695_2453 | -
rxn12768_c0: (R)-Hydroxyacyl-CoA:NADP oxidoreductase | H+ + NADPH + 3-Oxododecanoyl-CoA <-> NADP + (R)-3-Hydroxydodecanoyl-CoA | cytosol | 1.1.1.36 | k141_5185_1695_2453 | -
rxn12769_c0: (3R)-3-Hydroxyacyl-CoA:NADP+ oxidoreductase | H+ + NADPH + 3-Oxotetradecanoyl-CoA <-> NADP + (R)-3-hydroxytetradecanoyl-coa | cytosol | 1.1.1.36 | k141_5185_1695_2453 | -
rxn12770_c0: (3R)-3-Hydroxyacyl-CoA:NADP+ oxidoreductase | H+ + NADPH + 3-Oxohexanoyl-CoA <-> NADP + (R)-Hydroxyhexanoyl-CoA | cytosol | 1.1.1.36 | k141_5185_1695_2453 | -
rxn12771_c0: (3R)-3-Hydroxyacyl-CoA:NADP+ oxidoreductase | H+ + NADPH + 3-Oxooctanoyl-CoA <-> NADP + (R)-Hydroxyoctanoyl-CoA | cytosol | 1.1.1.36 | k141_5185_1695_2453 | -